One subsystem of abamodel (karthik1290/Metrec), a genome-scale metabolic model of Acinetobacter baumannii AYE: 10 reactions and 16 genes.

1. terminal alkane-1-monooxygenase, EC 1.14.15.3
   Oxygen + Dodecanoyl-[acyl-carrier protein] + Reduced rubredoxin <-> Acyl-carrier protein + beta-hydroxy dodecanoic acid + Oxidized rubredoxin  (cytoplasm or cytosol)
   Genes: ABAYE2014

2. terminal alkane-1-monooxygenase, EC 1.14.15.3
   FADH2 + Oxygen + Dodecanoyl-[acyl-carrier protein] <-> Flavin adenine dinucleotide; FAD + Acyl-carrier protein + beta-hydroxy dodecanoic acid  (cytoplasm or cytosol)
   Genes: ABAYE2014

3. terminal alkane-1-monooxygenase, EC 1.14.15.3
   Oxygen + Tetradecanoyl-[acyl-carrier protein] + Reduced rubredoxin <-> Acyl-carrier protein + Oxidized rubredoxin + beta-hydroxy tetradecanoic acid  (cytoplasm or cytosol)
   Genes: ABAYE2014

4. terminal alkane-1-monooxygenase, EC 1.14.15.3
   FADH2 + Oxygen + Tetradecanoyl-[acyl-carrier protein] <-> Flavin adenine dinucleotide; FAD + Acyl-carrier protein + beta-hydroxy tetradecanoic acid  (cytoplasm or cytosol)
   Genes: ABAYE2014

5. terminal alkane-1-monooxygenase, EC 1.14.15.3
   Oxygen + Reduced rubredoxin + Alkane <-> Oxidized rubredoxin + Primary alcohol  (cytoplasm or cytosol)
   Genes: ABAYE2014

6. alcohol dehydrogenase, EC 1.1.1.1
   NAD+; Nicotinamide adenine dinucleotide + Primary alcohol <-> NADH + Aldehyde  (cytoplasm or cytosol)
   Genes: ABAYE0763 or ABAYE1463 or ABAYE1522 or ABAYE1861 or p2ABAYE0004 or p3ABAYE0020 or p3ABAYE0024

7. aldehyde dehydrogenase, EC 1.2.1.3
   NAD+; Nicotinamide adenine dinucleotide + Aldehyde <-> NADH + 0.015 Decanoic acid + 0.048 Dodecanoic acid + 0.003 Tetradecanoic acid + 0.003 Pentadecanoic acid + 0.281 Hexadecanoic acid + 0.192 Hexadecenoic acid + 0.017 Heptadecanoic acid + 0.016 Heptadecenoic acid + 0.008 Octadecanoic acid + 0.375 Octadecenoic acid + 0.041 beta-hydroxy dodecanoic acid  (cytoplasm or cytosol)
   Genes: ABAYE1028 or ABAYE1460 or ABAYE2333 or ABAYE2837

8. rubredoxin-NAD(+) reductase OR ferredoxinreductase component (dioxygenase), EC 1.18.1.1, 1.18.1.3
   NAD+; Nicotinamide adenine dinucleotide + Reduced rubredoxin <-> NADH + Oxidized rubredoxin  (cytoplasm or cytosol)
   Genes: (ABAYE1067 or ABAYE2799) or ABAYE2843

9. ferredoxin reductase component (dioxygenase), EC 1.18.1.3
   NADP+; Nicotinamide adenine dinucleotide phosphate + Reduced rubredoxin <-> NADPH + Oxidized rubredoxin  (cytoplasm or cytosol)
   Genes: ABAYE2843

10. fatty oxidation complex alpha subunit, EC 5.3.3.8
   cis,cis-3,6-Dodecadienoyl-CoA <-> trans,cis-Lauro-2,6-dienoyl-CoA  (cytoplasm or cytosol)
   Genes: ABAYE3470

Genes: ABAYE2014, ABAYE0763, ABAYE1463, ABAYE1522, ABAYE1861, p2ABAYE0004, p3ABAYE0020, p3ABAYE0024, ABAYE1067, ABAYE2799, ABAYE2843, ABAYE1028, ABAYE1460, ABAYE2333, ABAYE2837, ABAYE3470

Subsystem: Fatty acid metabolism